SRR9206015.asm1 (Gibbons-Lab/2021_microbiome_course_data): Methionine Metabolism
Organism: an organism or community that the file does not name
27 reactions and 26 genes.
The model file names no subsystems; reactions are grouped by the subsystem or pathway that their identifiers have in BiGG, VMH, KEGG or MetaCyc, so a group may be only a fragment of its pathway.

- 1,2-Dihydroxy-5-(methylthio)pent-1-en-3-one + O2 -> 4-Methylthio-2-oxobutanoate + Formate + H+ in the cytosol. Acireductone dioxygenase (EC 1.13.11.54), no gene assigned.
- 4-Methylthio-2-oxobutanoate + L-Glutamate <-> 2-Oxoglutarate + H+ + L-Methionine in the cytosol. Methionine transaminase (EC 2.6.1.5, 2.6.1.57), encoded by k141_1239_2 or k141_2135_11.
- ATP + H2O + L-Methionine -> S-Adenosyl-L-methionine + Phosphate + Diphosphate in the cytosol. Methionine adenosyltransferase (EC 2.5.1.6), encoded by k141_1564_10 or k141_2411_79 or k141_2561_1 or (k141_1479_13 and k141_2411_79).
- S-Adenosyl-L-methionine + Cytosine <-> 5-Methylcytosine + S-Adenosyl-L-homocysteine + H+ in the cytosol. Cytosine 5 methyltransferase (EC 2.1.1.37), encoded by k141_2932_160.
- S-Adenosyl-L-homocysteine + H2O -> Adenine + S-Ribosyl-L-homocysteine in the cytosol. S-adenosylhomocysteine nucleosidase (EC 3.2.2.9), encoded by k141_3574_116.
- S-Adenosyl-L-homocysteine + H2O <-> Adenosine + L-Homocysteine in the cytosol. Adenosylhomocysteinase (EC 3.3.1.1), encoded by k141_2885_37.
- L-Homocysteine + L-Serine -> L-Cystathionine + H2O in the cytosol. Cystathionine beta synthase (EC 4.2.1.22), encoded by k141_282_9 or k141_743_26.
- L-Cystathionine + H2O -> 2-Oxobutanoate + L-Cysteine + Ammonium in the cytosol. Cystathionine g lyase (EC 4.4.1.1), encoded by k141_2135_31 or k141_2722_34.
- O Acetyl L homoserine + L-Cysteine <-> Acetate + L-Cystathionine + H+ in the cytosol. Metb1 (rev) (EC 2.5.1.48), encoded by k141_2722_34 or k141_2913_19.
- Acetate + H+ + L-Homocysteine + Sulfite + Oxidized thioredoxin -> O Acetyl L homoserine + Reduced thioredoxin + Thiosulfate in the cytosol. HCYSS2, encoded by k141_2135_31.
- O Acetyl L homoserine + Methanethiol -> Acetate + H+ + L-Methionine in the cytosol. O acetylhomoserine  thiol  lyase (EC 2.5.1.49), encoded by k141_2135_31 or (k141_282_9 and k141_2913_19).
- H2O + L-Methionine -> 2-Oxobutanoate + Methanethiol + Ammonium in the cytosol. Methionine g lyase (EC 4.4.1.11), encoded by k141_2135_31.
- Hydrogen peroxide + L-Methionine -> H2O + L-Methionine Sulfoxide in the cytosol. Methionine oxidation (spontaneous), spontaneous (no gene).
- L-Methionine Sulfoxide + Reduced thioredoxin -> H2O + L-Methionine + Oxidized thioredoxin in the cytosol. L-methionine-S-oxide reductase (EC 1.8.4.13, 1.8.4.14), encoded by k141_1007_22 or k141_2135_144 or (k141_1007_22 and k141_1076_20) or (k141_1007_22 and k141_2135_144) or (k141_1076_20 and k141_2294_49) or (k141_2135_144 and k141_2294_49).
- Hydrogen peroxide + L-Methionine -> H2O + L-methionine-R-sulfoxide in the cytosol. Methionine oxidation 2 (spontaneous), spontaneous (no gene).
- L-methionine-R-sulfoxide + Reduced thioredoxin -> H2O + L-Methionine + Oxidized thioredoxin in the cytosol. L-methionine-R-sulfoxide reductase (EC 1.8.4.14), encoded by k141_1007_22 or k141_2135_144 or (k141_1007_22 and k141_1076_20) or (k141_1007_22 and k141_2135_144) or (k141_1076_20 and k141_2294_49) or (k141_2135_144 and k141_2294_49) or (k141_2135_144 and k141_302_2).
- L-Homocysteine + 5 Methyltetrahydropteroyltri L glutamate C25H36N8O12 <-> Tetrahydropteroyltri L glutamate C24H34N8O12 + L-Methionine in the cytosol. MS_1, encoded by k141_4179_40.
- O Acetyl L homoserine + Hydrogen sulfide -> Acetate + H+ + L-Homocysteine in the cytosol. O acetylhomoserine  thiol  lyase (EC 2.5.1.49), encoded by k141_2135_31 or k141_2913_19.
- S-Adenosyl-L-methionine + L-Homocysteine -> S-Adenosyl-L-homocysteine + H+ + L-Methionine in the cytosol. Homocysteine S-methyltransferase (EC 2.1.1.10), encoded by k141_1076_64 or k141_3574_121.
- 5-Methyltetrahydrofolate + L-Homocysteine -> H+ + L-Methionine + 5,6,7,8-Tetrahydrofolate in the cytosol. Methionine synthase (EC 2.1.1.13), encoded by k141_1076_64.
- Hydrogen sulfide + O-Succinyl-L-homoserine <-> L-Homocysteine + Succinate + H+ in the cytosol. O succinylhomoserine lyase  H2S (EC 2.5.1.-, 2.5.1.48), encoded by k141_2135_31 or k141_2913_19.
- Hydrogen sulfide + O-Succinyl-L-homoserine <-> H+ + L-Homocysteine + Succinate in the cytosol. O-succinylhomoserine lyase (H2S) (EC 2.5.1.-, 2.5.1.48), encoded by k141_2135_31 or k141_2913_19.
- L-Cystathionine + H2O -> L-Homocysteine + Ammonium + Pyruvate in the cytosol. Cystathionine b-lyase (EC 4.4.1.8), encoded by k141_2135_31 or k141_2722_34 or k141_3157_29 or k141_3221_59 or k141_3451_1.
- L-Cysteine + O-Succinyl-L-homoserine -> L-Cystathionine + H+ + Succinate in the cytosol. O-succinylhomoserine lyase (L-cysteine) (EC 2.5.1.48), encoded by k141_2135_31 or k141_2722_34 or k141_2913_19.
- Acetyl-CoA + L-Homoserine -> O Acetyl L homoserine + CoA in the cytosol. Homoserine O trans acetylase (EC 2.3.1.31), encoded by k141_2135_13 or k141_2135_31.
- L-Homoserine + Succinyl-CoA -> CoA + O-Succinyl-L-homoserine in the cytosol. Homoserine O-succinyltransferase (EC 2.3.1.46), encoded by k141_2135_13.
- H2O + O-Succinyl-L-homoserine -> 2-Oxobutanoate + H+ + Ammonium + Succinate in the cytosol. O succinylhomoserine lyase  elimination   reversible (EC 2.5.1.48, 4.2.99.9), encoded by k141_2913_19.

Genes: k141_3574_116, k141_2885_37, k141_2135_31, k141_282_9, k141_2913_19, k141_1239_2, k141_2135_11, k141_2722_34, k141_3157_29, k141_3221_59, k141_3451_1, k141_743_26, k141_2932_160, k141_1076_64, k141_3574_121, k141_2135_13, k141_1564_10, k141_2411_79, k141_2561_1, k141_1479_13, k141_1007_22, k141_2135_144, k141_1076_20, k141_2294_49, k141_302_2, k141_4179_40